One subsystem of 155322.0 (lanl/friendlyNets), a genome-scale metabolic model of Bacillus toyonensis: 4 reactions and 10 genes.
The model file names no subsystems; reactions are grouped by the subsystem or pathway that their identifiers have in BiGG, VMH, KEGG or MetaCyc, so a group may be only a fragment of its pathway.

1. ATP:glycerol 3-phosphotransferase, EC 2.7.1.30
   ATP + Glycerol -> ADP + H+ + Glycerol-3-phosphate  (cytosol)
   Genes: QHA16444.1

2. Glycerol:NAD+ oxidoreductase, EC 1.1.1.-, 1.1.1.1, 1.1.1.21
   NAD + Glycerol <-> NADH + H+ + D-Glyceraldehyde  (cytosol)
   Genes: QHA17535.1 or QHA17896.1 or QHA19521.1

3. D-Glyceraldehyde:NAD+ oxidoreductase, EC 1.2.1.3
   H2O + NAD + D-Glyceraldehyde -> NADH + 2 H+ + Glycerate  (cytosol)
   Genes: QHA18426.1 or QHA16664.1 or QHA16371.1 or QHA16732.1 or QHA18660.1

4. ATP:glycerone phosphotransferase, EC 2.7.1.29
   ATP + Glycerone -> ADP + H+ + Glycerone-phosphate  (cytosol)
   Genes: QHA16395.1

Subsystem: Glycerolipid metabolism